EMBL GEMs Bifidobacterium bifidum PRL2010: Glycerolipid metabolism
Organism: Bifidobacterium bifidum PRL2010
3 reactions and 5 genes.
The model file names no subsystems; reactions are grouped by the subsystem or pathway that their identifiers have in BiGG, VMH, KEGG or MetaCyc, so a group may be only a fragment of its pathway.

reaction | equation | compartment | EC | gene rule | PMID
ALCD19y: Alcohol dehydrogenase  glycerol  NADP | D-Glyceraldehyde + H+ + NADPH => Glycerol + NADP+ | cytosol | 1.1.1.72 | YP_003970354.1 or YP_003971078.1 or YP_003971683.1 | -
DHAK: Dihydroxyacetone kinase | ATP + Dihydroxyacetone => ADP + Dihydroxyacetone phosphate + H+ | cytosol | 2.7.1.29 | YP_003970520.1 | -
GLYALDDr: D-Glyceraldehyde dehydrogenase | D-Glyceraldehyde + H2O + NAD+ => (R)-Glycerate + 2 H+ + NADH | cytosol | 1.2.1.3 | YP_003971448.1 | -